pyruvate fermentation to ethanol I in an organism or community that the file does not name
Subsystem of Rectum.out.p_ctg.gfa.seq.fa.len.circular.fa.160 (ParkinsonLab/ChickenGIT_modeling), a genome-scale metabolic model of an organism or community that the file does not name. It holds 21 reactions and 5 genes.

1. Acetyl-CoA:formate C-acetyltransferase, EC 2.3.1.54
   Pyruvate + CoA -> Acetyl-CoA + Formate  (cytosol)
   Genes: Rectum_out_p_ctg_gfa_seq_fa_len_circular_256345_254120

2. acetaldehyde:NAD+ oxidoreductase (CoA-acetylating), EC 1.2.1.10
   CoA + NAD + Acetaldehyde <-> H+ + Acetyl-CoA + NADH  (cytosol)
   Genes: Rectum_out_p_ctg_gfa_seq_fa_len_circular_920247_917671

3. Ethanol:NAD+ oxidoreductase, EC 1.1.1.1
   NAD + Ethanol <-> H+ + Acetaldehyde + NADH  (cytosol)
   Genes: Rectum_out_p_ctg_gfa_seq_fa_len_circular_920247_917671

4. Glycerol:NAD+ oxidoreductase, EC 1.1.1.1
   NAD + Glycerol <-> H+ + NADH + D-Glyceraldehyde  (cytosol)
   Genes: Rectum_out_p_ctg_gfa_seq_fa_len_circular_920247_917671 or Rectum_out_p_ctg_gfa_seq_fa_len_circular_946589_945759

5. butanal:NAD+ oxidoreductase (CoA-acylating), EC 1.2.1.57
   CoA + NAD + Butanal <-> H+ + NADH + Butyryl-CoA  (cytosol)
   Genes: Rectum_out_p_ctg_gfa_seq_fa_len_circular_920247_917677

6. Retinol:NAD+ oxidoreductase, EC 1.1.1.1
   NAD + Retinol <-> H+ + NADH + Retinal  (cytosol)
   Genes: Rectum_out_p_ctg_gfa_seq_fa_len_circular_920247_917671

7. Propane-1,3-diol:NAD+ 1-oxidoreductase, EC 1.1.1.1
   H+ + NADH + Propanal <-> NAD + Optal  (cytosol)
   Genes: Rectum_out_p_ctg_gfa_seq_fa_len_circular_843_2000 or Rectum_out_p_ctg_gfa_seq_fa_len_circular_920247_917671

8. Phenylethylalcohol:NAD+ oxidoreductase, EC 1.1.1.1
   NAD + 2-phenylethanol <-> H+ + NADH + alpha-Tolualdehyde  (cytosol)
   Genes: Rectum_out_p_ctg_gfa_seq_fa_len_circular_920247_917671

9. 4-Hydroxyphenylethanol:NAD+ oxidoreductase, EC 1.1.1.1
   NAD + Tyrosol <-> H+ + NADH + 4-Hydroxyphenylacetaldehyde  (cytosol)
   Genes: Rectum_out_p_ctg_gfa_seq_fa_len_circular_920247_917671

10. rxn03282, EC 1.1.1.1
   NAD + 5beta-Cholestane-3alpha,7alpha,26-triol <-> H+ + NADH + 3alpha,7alpha-Dihydroxy-5beta-cholestan-26-al  (cytosol)
   Genes: Rectum_out_p_ctg_gfa_seq_fa_len_circular_920247_917671

11. 3,4-Dihydroxyphenylethyleneglycol:NAD+ oxidoreductase, EC 1.1.1.1
   NAD + 3,4-Dihydroxyphenylethyleneglycol <-> H+ + NADH + 3,4-Dihydroxymandelaldehyde  (cytosol)
   Genes: Rectum_out_p_ctg_gfa_seq_fa_len_circular_920247_917671

12. 3-Methylbutanol:NAD(P) oxidoreductase, EC 1.1.1.1
   NAD + Isoamyl alcohol <-> H+ + NADH + 3-Methylbutanal  (cytosol)
   Genes: Rectum_out_p_ctg_gfa_seq_fa_len_circular_920247_917671

13. 1-hydroxymethylnaphthalene:NAD+ oxidoreductase, EC 1.1.1.1
   NAD + 1-Naphthalenemethanol <-> H+ + NADH + 1-Naphthaldehyde  (cytosol)
   Genes: Rectum_out_p_ctg_gfa_seq_fa_len_circular_920247_917671

14. (2-naphthyl)methanol:NAD+ oxidoreductase, EC 1.1.1.1
   NAD + (2-Naphthyl)methanol <-> H+ + NADH + 2-Naphthaldehyde  (cytosol)
   Genes: Rectum_out_p_ctg_gfa_seq_fa_len_circular_920247_917671

15. propanoyl-CoA:formate C-propanoyltransferase, EC 2.3.1.54
   CoA + 2-Oxobutyrate -> Formate + Propionyl-CoA  (cytosol)
   Genes: Rectum_out_p_ctg_gfa_seq_fa_len_circular_256345_254120

16. Trichloroethanol:NAD+ oxidoreductase, EC 1.1.1.1
   H+ + NADH + Chloral hydrate -> H2O + NAD + Trichloroethanol  (cytosol)
   Genes: Rectum_out_p_ctg_gfa_seq_fa_len_circular_920247_917671

17. alcophosphamide:NAD+ oxidoreductase, EC 1.1.1.1
   H+ + NADH + Aldophosphamide <-> NAD + Alcophosphamide  (cytosol)
   Genes: Rectum_out_p_ctg_gfa_seq_fa_len_circular_920247_917671

18. 2-phenyl-1,3-propanediol monocarbamate:NAD+ oxidoreductase, EC 1.1.1.1
   NAD + 2-Phenyl-1,3-propanediol monocarbamate <-> H+ + NADH + 3-Carbamoyl-2-phenylpropionaldehyde  (cytosol)
   Genes: Rectum_out_p_ctg_gfa_seq_fa_len_circular_920247_917671

19. 4-hydroxy-5-phenyltetrahydro-1,3-oxazin-2-one:NAD+ oxidoreductase, EC 1.1.1.1
   NAD + 4-Hydroxy-5-phenyltetrahydro-1,3-oxazin-2-one <-> H+ + NADH + 5-Phenyl-1,3-oxazinane-2,4-dione  (cytosol)
   Genes: Rectum_out_p_ctg_gfa_seq_fa_len_circular_920247_917671

20. trans-3-Chloro-2-propene-1-ol:NAD+ oxidoreductase, EC 1.1.1.1
   NAD + trans-3-Chloro-2-propene-1-ol <-> H+ + NADH + 3-Chloroallyl aldehyde  (cytosol)
   Genes: Rectum_out_p_ctg_gfa_seq_fa_len_circular_920247_917671

21. cis-3-Chloro-2-propene-1-ol:NAD+ oxidoreductase, EC 1.1.1.1
   NAD + cis-3-Chloro-2-propene-1-ol <-> H+ + NADH + cis-3-Chloroallyl aldehyde  (cytosol)
   Genes: Rectum_out_p_ctg_gfa_seq_fa_len_circular_920247_917671

Genes: Rectum_out_p_ctg_gfa_seq_fa_len_circular_256345_254120, Rectum_out_p_ctg_gfa_seq_fa_len_circular_920247_917671, Rectum_out_p_ctg_gfa_seq_fa_len_circular_946589_945759, Rectum_out_p_ctg_gfa_seq_fa_len_circular_920247_917677, Rectum_out_p_ctg_gfa_seq_fa_len_circular_843_2000